Nucleotide sugar metabolism in Staphylococcus epidermidis NIH06004
Subsystem of AGORA2 Staphylococcus epidermidis NIH06004, a genome-scale metabolic model of Staphylococcus epidermidis NIH06004, version 2.01. It holds 5 reactions and 8 genes.

reaction | equation | compartment | EC | gene rule | PMID
CDP-3,6-dideoxy-D-glucose 2-epimerase | CDP-3,6-dideoxy-D-glucose ⇌ CDP-3,6-dideoxy-D-mannose | cytosol | - | WP_002457123.1 or HMPREF1389_RS01075 | -
ADP:glucose-1-phosphate adenylyltransferase | ADP + D-Glucose 1-phosphate + H+ ⇌ ADP alpha-D-glucoside(2-) + phosphate | cytosol | - | sat | -
Glucose-1-Phosphate Thymidylyltransferase | dTTP + D-Glucose 1-phosphate + H+ → dTDP-glucose(2-) + Diphosphate | cytosol | 2.7.7.24 | HMPREF1389_RS00560 | -
ADP:D-ribose-5-phosphate adenylyltransferase | ADP + H+ + alpha-D-Ribose 5-phosphate ⇌ ADPribose + phosphate | cytosol | - | HMPREF1389_RS05065 or tagD | -
ATP:D-ribose-5-phosphate 1-phosphotransferase | ATP + alpha-D-Ribose 5-phosphate ⇌ ADP + H+ + D-Ribose 1,5-bisphosphate | cytosol | - | EQW00_RS04115 or HMPREF1389_RS01035 | -

Genes: WP_002457123.1, HMPREF1389_RS01075, sat, HMPREF1389_RS00560, HMPREF1389_RS05065, tagD, EQW00_RS04115, HMPREF1389_RS01035